EMBL GEMs Bittarella massiliensis GD6: Pentose and glucuronate interconversions
Organism: Bittarella massiliensis GD6
3 reactions and 2 genes.
The model file names no subsystems; reactions are grouped by the subsystem or pathway that their identifiers have in BiGG, VMH, KEGG or MetaCyc, so a group may be only a fragment of its pathway.

1. Ribitol transport in via proton symporter (Rbtt2)
   H+ [extracellular space] + Ribitol [extracellular space] → H+ [cytosol] + Ribitol [cytosol]

2. Ribitol dehydrogenase (RBTDG), EC 1.1.1.56
   NAD+ + Ribitol ⇌ H+ + NADH + D-Ribulose  (cytosol)
   Genes: WP_059005233.1

3. RBK Dr (RBK_Dr), EC 2.7.1.16, 2.7.1.47
   ATP + D-Ribulose → ADP + H+ + D-Ribulose 5-phosphate  (cytosol)
   Genes: WP_059003041.1